# Carbon metabolism - Roseovarius rhodophyticola
KEGG pathway rrl01200
Organism: Roseovarius rhodophyticola (Prokaryotes > Bacteria > Alphaproteobacteria > Roseovarius)
The steps and any description are KEGG's general ones. This genome's genes are matched to them by orthology.
Only part of this genome's gene assignments is listed here.
Class: Pathway map

Glycolysis, core module involving three-carbon compounds (module M00002, complete in this genome):
1) Glycerone phosphate <=> D-Glyceraldehyde 3-phosphate. D-Glyceraldehyde 3-phosphate <=> Glycerone phosphate (R01015, EC 5.3.1.1). Catalysed by triosephosphate isomerase (TIM): tpiA (RZS32_018215).
2) D-Glyceraldehyde 3-phosphate <=> 3-Phospho-D-glyceroyl phosphate. D-Glyceraldehyde 3-phosphate + Orthophosphate + NAD+ <=> 3-Phospho-D-glyceroyl phosphate + NADH + H+ (R01061, EC 1.2.1.12). Catalysed by glyceraldehyde 3-phosphate dehydrogenase (phosphorylating): gap (RZS32_017345).
3) 3-Phospho-D-glyceroyl phosphate <=> 3-Phospho-D-glycerate. ATP + 3-Phospho-D-glycerate <=> ADP + 3-Phospho-D-glyceroyl phosphate (R01512, EC 2.7.2.3). Catalysed by phosphoglycerate kinase: RZS32_014450.
4) 3-Phospho-D-glycerate <=> 2-Phospho-D-glycerate. 2-Phospho-D-glycerate <=> 3-Phospho-D-glycerate (R01518, EC 5.4.2.12). Catalysed by 2,3-bisphosphoglycerate-independent phosphoglycerate mutase: gpmI (RZS32_009320).
5) 2-Phospho-D-glycerate <=> Phosphoenolpyruvate. 2-Phospho-D-glycerate <=> Phosphoenolpyruvate + H2O (R00658, EC 4.2.1.11). Catalysed by enolase 1/2/3: eno (RZS32_015505).
6) Phosphoenolpyruvate => Pyruvate. ATP + Pyruvate <=> ADP + Phosphoenolpyruvate (R00200, EC 2.7.1.40). Catalysed by pyruvate kinase: pyk (RZS32_005675).

Citrate cycle, first carbon oxidation, oxaloacetate => 2-oxoglutarate (module M00010, complete in this genome):
1) Oxaloacetate + Acetyl-CoA <=> Citrate. Citrate + CoA <=> Acetyl-CoA + H2O + Oxaloacetate (R00351, EC 2.3.3.1). Catalysed by citrate synthase: gltA (RZS32_017760).
2) Citrate => Isocitrate. Citrate <=> cis-Aconitate + H2O (R01325, EC 4.2.1.3). Catalysed by aconitate hydratase A / 2-methylisocitrate dehydratase: acnA (RZS32_005000). Then: Isocitrate <=> cis-Aconitate + H2O (R01900, EC 4.2.1.3). Catalysed by aconitate hydratase A / 2-methylisocitrate dehydratase: acnA. Alternatively: Citrate <=> Isocitrate (R01324, EC 4.2.1.3). Catalysed by aconitate hydratase A / 2-methylisocitrate dehydratase: acnA.
3) Isocitrate => 2-Oxoglutarate. Isocitrate + NADP+ <=> Oxalosuccinate + NADPH + H+ (R01899, EC 1.1.1.42). Catalysed by isocitrate dehydrogenase: RZS32_011455. Then: Oxalosuccinate <=> 2-Oxoglutarate + CO2 (R00268, EC 1.1.1.42). Catalysed by isocitrate dehydrogenase: RZS32_011455. Alternatively: Isocitrate + NADP+ <=> 2-Oxoglutarate + CO2 + NADPH + H+ (R00267, EC 1.1.1.42). Catalysed by isocitrate dehydrogenase: RZS32_011455.

CAM (Crassulacean acid metabolism), light (module M00169, complete in this genome):
1) (S)-Malate <=> Pyruvate + CO2. (S)-Malate + NADP+ <=> Pyruvate + CO2 + NADPH + H+ (R00216, EC 1.1.1.40). Catalysed by malate dehydrogenase (oxaloacetate-decarboxylating)(NADP+): RZS32_012540.
2) Pyruvate => Phosphoenolpyruvate. ATP + Pyruvate + Orthophosphate <=> AMP + Phosphoenolpyruvate + Diphosphate (R00206, EC 2.7.9.1). Catalysed by pyruvate, orthophosphate dikinase: ppdK (RZS32_000900).

Pentose phosphate pathway (Pentose phosphate cycle) (module M00004, partly present):
1) beta-D-Glucose 6-phosphate => D-Glucono-1,5-lactone 6-phosphate. beta-D-Glucose 6-phosphate + NADP+ <=> D-Glucono-1,5-lactone 6-phosphate + NADPH + H+ (R02736, EC 1.1.1.363, 1.1.1.49). Catalysed by glucose-6-phosphate 1-dehydrogenase: zwf (RZS32_015485). Alternatively: beta-D-Glucose 6-phosphate + NAD+ <=> D-Glucono-1,5-lactone 6-phosphate + NADH + H+ (R10907, EC 1.1.1.363). Catalysed by glucose-6-phosphate 1-dehydrogenase: zwf.
2) D-Glucono-1,5-lactone 6-phosphate => 6-Phospho-D-gluconate. Reaction R02035.
3) 6-Phospho-D-gluconate => D-Ribulose 5-phosphate. 6-Phospho-D-gluconate + NADP+ <=> D-Ribulose 5-phosphate + CO2 + NADPH + H+ (R01528, EC 1.1.1.44). Catalysed by 6-phosphogluconate dehydrogenase: gndA (RZS32_004145). Alternatively: 6-Phospho-D-gluconate + NAD+ <=> D-Ribulose 5-phosphate + CO2 + NADH + H+ (R10221, EC 1.1.1.343). Catalysed by 6-phosphogluconate dehydrogenase: gndA.
4) D-Ribulose 5-phosphate <=> D-Xylulose 5-phosphate (R01529, EC 5.1.3.1). Catalysed by ribulose-phosphate 3-epimerase: rpe (RZS32_004720).
5) From the product of step 3: D-Ribulose 5-phosphate <=> D-Ribose 5-phosphate. D-Ribose 5-phosphate <=> D-Ribulose 5-phosphate (R01056, EC 5.3.1.6). Catalysed by ribose 5-phosphate isomerase A: rpiA (RZS32_007175).
6) D-Ribose 5-phosphate + D-Xylulose 5-phosphate <=> Sedoheptulose 7-phosphate + D-Glyceraldehyde 3-phosphate. Sedoheptulose 7-phosphate + D-Glyceraldehyde 3-phosphate <=> D-Ribose 5-phosphate + D-Xylulose 5-phosphate (R01641, EC 2.2.1.1). Catalysed by transketolase: tkt (RZS32_017315).
7) Sedoheptulose 7-phosphate + D-Glyceraldehyde 3-phosphate <=> D-Erythrose 4-phosphate + D-Fructose 6-phosphate. Reaction R08575.
8) D-Erythrose 4-phosphate + D-Xylulose 5-phosphate <=> D-Fructose 6-phosphate + D-Glyceraldehyde 3-phosphate. D-Fructose 6-phosphate + D-Glyceraldehyde 3-phosphate <=> D-Erythrose 4-phosphate + D-Xylulose 5-phosphate (R01067, EC 2.2.1.1). Catalysed by transketolase: tkt.
9) D-Fructose 6-phosphate <=> alpha-D-Glucose 6-phosphate. alpha-D-Glucose 6-phosphate <=> D-Fructose 6-phosphate (R13199, EC 5.3.1.9). Catalysed by glucose-6-phosphate isomerase: pgi (RZS32_015495).
10) alpha-D-Glucose 6-phosphate <=> beta-D-Glucose 6-phosphate (R02739, EC 5.3.1.9). Catalysed by glucose-6-phosphate isomerase: pgi.

Reductive pentose phosphate cycle (Calvin cycle) (module M00165, partly present):
1) CO2 + D-Ribulose 1,5-bisphosphate => 3-Phospho-D-glycerate. Reaction R00024.
2) 3-Phospho-D-glycerate <=> 3-Phospho-D-glyceroyl phosphate. Reaction R01512 (RZS32_014450), as in step 3 of module M00002.
3) 3-Phospho-D-glyceroyl phosphate <=> D-Glyceraldehyde 3-phosphate. Reaction R01061 (gap), as in step 2 of module M00002.
4) D-Glyceraldehyde 3-phosphate <=> Glycerone phosphate. Reaction R01015 (tpiA), as in step 1 of module M00002.
5) D-Glyceraldehyde 3-phosphate + Glycerone phosphate <=> D-Fructose 1,6-bisphosphate. Reaction R01068.
6) D-Fructose 1,6-bisphosphate => D-Fructose 6-phosphate. D-Fructose 1,6-bisphosphate + H2O <=> D-Fructose 6-phosphate + Orthophosphate (R00762, EC 3.1.3.11). Catalysed by fructose-1,6-bisphosphatase II / sedoheptulose-1,7-bisphosphatase: glpX (RZS32_012915).
7) D-Fructose 6-phosphate + D-Glyceraldehyde 3-phosphate <=> D-Erythrose 4-phosphate + D-Xylulose 5-phosphate. Reaction R01067 (tkt), as in step 8 of module M00004.
8) D-Erythrose 4-phosphate + Glycerone phosphate => Sedoheptulose 1,7-bisphosphate. Reaction R01829.
9) From the product of step 7: D-Erythrose 4-phosphate + D-Fructose 6-phosphate <=> Sedoheptulose 7-phosphate + D-Glyceraldehyde 3-phosphate. Reaction R08575.
10) From the product of step 8: Sedoheptulose 1,7-bisphosphate => Sedoheptulose 7-phosphate. Sedoheptulose 1,7-bisphosphate + H2O <=> Sedoheptulose 7-phosphate + Orthophosphate (R01845, EC 3.1.3.11, 3.1.3.37). Catalysed by fructose-1,6-bisphosphatase II / sedoheptulose-1,7-bisphosphatase: glpX.
11) Sedoheptulose 7-phosphate + D-Glyceraldehyde 3-phosphate <=> D-Ribose 5-phosphate + D-Xylulose 5-phosphate. Reaction R01641 (tkt), as in step 6 of module M00004.
12) D-Ribose 5-phosphate <=> D-Ribulose 5-phosphate. Reaction R01056 (rpiA), as in step 5 of module M00004.
13) From the product of step 11: D-Xylulose 5-phosphate <=> D-Ribulose 5-phosphate. Reaction R01529 (rpe), as in step 4 of module M00004.
14) D-Ribulose 5-phosphate => D-Ribulose 1,5-bisphosphate. Reaction R01523.

Reductive citrate cycle (Arnon-Buchanan cycle) (module M00173, partly present):
1) Acetyl-CoA <=> Pyruvate. 2 Reduced ferredoxin + Acetyl-CoA + CO2 + 2 H+ <=> 2 Oxidized ferredoxin + Pyruvate + CoA (R01196, EC 1.2.7.1). Catalysed by pyruvate ferredoxin oxidoreductase alpha subunit: RZS32_002800; pyruvate ferredoxin oxidoreductase beta subunit: RZS32_002790.
2) Pyruvate => Phosphoenolpyruvate. Reaction R00206 (ppdK), as in step 2 of module M00169.
3) Phosphoenolpyruvate => Oxaloacetate. Reaction R00345.
- Alternative to steps 2-3: Pyruvate => Oxaloacetate. ATP + Pyruvate + HCO3- <=> ADP + Orthophosphate + Oxaloacetate (R00344, EC 6.4.1.1). Catalysed by pyruvate carboxylase: pyc (RZS32_002910).
4) Oxaloacetate <=> (S)-Malate. (S)-Malate + NAD+ <=> Oxaloacetate + NADH + H+ (R00342, EC 1.1.1.37). Catalysed by malate dehydrogenase: mdh (RZS32_006825).
5) (S)-Malate <=> Fumarate. (S)-Malate <=> Fumarate + H2O (R01082, EC 4.2.1.2). Catalysed by fumarate hydratase, class II: fumC (RZS32_017095).
6) Fumarate <=> Succinate. Quinone + Succinate <=> Hydroquinone + Fumarate (R02164, EC 1.3.5.1). Catalysed by succinate dehydrogenase flavoprotein subunit: sdhA (RZS32_006870); succinate dehydrogenase cytochrome b subunit: sdhC (RZS32_006860); succinate dehydrogenase membrane anchor subunit: sdhD (RZS32_006865); succinate dehydrogenase subunit D: sdhC (RZS32_002290).
7) Succinate <=> Succinyl-CoA. ATP + Succinate + CoA <=> ADP + Orthophosphate + Succinyl-CoA (R00405, EC 6.2.1.5). Catalysed by succinyl-CoA synthetase beta subunit: sucC (RZS32_006815).
8) Succinyl-CoA <=> 2-Oxoglutarate. Reaction R01197.
9) 2-Oxoglutarate <=> Isocitrate. Reaction R00267 (RZS32_011455), as in step 3 of module M00010.
10) Isocitrate => cis-Aconitate. Reaction R01900 (acnA), as in step 2 of module M00010.
11) cis-Aconitate => Citrate. Reaction R01325 (acnA), as in step 2 of module M00010.
12) Citrate => (3S)-Citryl-CoA. Reaction R01322.
13) (3S)-Citryl-CoA => Oxaloacetate + Acetyl-CoA. Reaction R00354.

Glycine cleavage system (module M00621, partly present):
1) Glycine + Lipoylprotein <=> [Protein]-S8-aminomethyldihydrolipoyllysine + CO2 (R03425, EC 1.4.4.2). Catalysed by glycine cleavage system P protein (glycine dehydrogenase): gcvP (RZS32_011760).
2) [Protein]-S8-aminomethyldihydrolipoyllysine + Tetrahydrofolate => Dihydrolipoylprotein + 5,10-Methylenetetrahydrofolate + Ammonia. Reaction R04125.
3) Dihydrolipoylprotein => Lipoylprotein. Dihydrolipoylprotein + NAD+ <=> Lipoylprotein + NADH + H+ (R03815, EC 1.8.1.4). Catalysed by dihydrolipoyl dehydrogenase: lpdA (RZS32_006775), lpdA (RZS32_015310).
4) From the substrate of step 2: Glycine + Tetrahydrofolate => Ammonia + 5,10-Methylenetetrahydrofolate. Glycine + Tetrahydrofolate + NAD+ <=> 5,10-Methylenetetrahydrofolate + Ammonia + CO2 + NADH + H+ (R01221, EC 1.4.1.27). Catalysed by glycine cleavage system P protein (glycine dehydrogenase): gcvP; dihydrolipoyl dehydrogenase: lpdA; glycine cleavage system H protein: gcvH (RZS32_011755).

Propanoyl-CoA metabolism, propanoyl-CoA => succinyl-CoA (module M00741, partly present):
1) Propanoyl-CoA => (S)-Methylmalonyl-CoA. Reaction R01859.
2) (S)-Methylmalonyl-CoA => (R)-Methylmalonyl-CoA. (R)-Methylmalonyl-CoA <=> (S)-Methylmalonyl-CoA (R02765, EC 5.1.99.1). Catalysed by methylmalonyl-CoA/ethylmalonyl-CoA epimerase: mce (RZS32_011430).
3) (R)-Methylmalonyl-CoA <=> Succinyl-CoA (R00833, EC 5.4.99.2). Catalysed by methylmalonyl-CoA mutase: scpA (RZS32_000585).

Further reactions:
- Acetyl-CoA => Malonyl-CoA. ATP + Acetyl-CoA + HCO3- <=> ADP + Orthophosphate + Malonyl-CoA (R00742, EC 6.4.1.2). Catalysed by acetyl-CoA carboxylase carboxyl transferase subunit beta: accD (RZS32_005355); acetyl-CoA carboxylase biotin carboxyl carrier protein: accB (RZS32_014265).
- L-Malyl-CoA <=> Acetyl-CoA + Glyoxylate (R00473, EC 4.1.3.24). Catalysed by malyl-CoA/(S)-citramalyl-CoA lyase: RZS32_005725.
- Propanoyl-CoA <=> L-erythro-3-Methylmalyl-CoA. Propanoyl-CoA + Glyoxylate <=> L-erythro-3-Methylmalyl-CoA (R00934, EC 4.1.3.24). Catalysed by malyl-CoA/(S)-citramalyl-CoA lyase: RZS32_005725.
- (3S)-Citramalyl-CoA <=> Acetyl-CoA + Pyruvate (R00237, EC 4.1.3.25). Catalysed by malyl-CoA/(S)-citramalyl-CoA lyase: RZS32_005725.
- (S)-3-Hydroxybutanoyl-CoA <=> Acetoacetyl-CoA. (S)-3-Hydroxybutanoyl-CoA + NAD+ <=> Acetoacetyl-CoA + NADH + H+ (R01975, EC 1.1.1.35). Catalysed by 3-hydroxyacyl-CoA dehydrogenase: RZS32_013845.
- Crotonoyl-CoA => (2S)-Ethylmalonyl-CoA. (2S)-Ethylmalonyl-CoA + NADP+ <=> Crotonoyl-CoA + CO2 + NADPH + H+ (R09291, EC 1.3.1.85). Catalysed by crotonyl-CoA carboxylase/reductase: ccrA (RZS32_009270).
- (2S)-Ethylmalonyl-CoA <=> (2R)-Ethylmalonyl-CoA (R09979, EC 5.1.99.1). Catalysed by methylmalonyl-CoA/ethylmalonyl-CoA epimerase: mce.
- Acetyl phosphate <=> Acetyl-CoA. Acetyl-CoA + Orthophosphate <=> CoA + Acetyl phosphate (R00230, EC 2.3.1.8). Catalysed by phosphate acetyltransferase: pta (RZS32_008735).
- 10-Formyltetrahydrofolate => 5,10-Methenyltetrahydrofolate. 5,10-Methenyltetrahydrofolate + H2O <=> 10-Formyltetrahydrofolate + H+ (R01655, EC 3.5.4.9). Catalysed by methylenetetrahydrofolate dehydrogenase (NADP+) / methenyltetrahydrofolate cyclohydrolase: folD (RZS32_012265).
- 5,10-Methenyltetrahydrofolate => 5,10-Methylenetetrahydrofolate. 5,10-Methylenetetrahydrofolate + NADP+ <=> 5,10-Methenyltetrahydrofolate + NADPH (R01220, EC 1.5.1.5). Catalysed by methylenetetrahydrofolate dehydrogenase (NADP+) / methenyltetrahydrofolate cyclohydrolase: folD.
- Trimethylamine => 2-(Methylthio)ethanesulfonate. Trimethylamine + Coenzyme M <=> 2-(Methylthio)ethanesulfonate + Dimethylamine (R09124, EC 2.1.1.250). Catalysed by trimethylamine---corrinoid protein Co-methyltransferase: RZS32_004780, RZS32_016315.
- 3-Phospho-D-glycerate => 3-Phosphonooxypyruvate. 3-Phospho-D-glycerate + NAD+ <=> 3-Phosphonooxypyruvate + NADH + H+ (R01513, EC 1.1.1.95). Catalysed by D-3-phosphoglycerate dehydrogenase / 2-oxoglutarate reductase: serA (RZS32_008535).
- L-Serine => O-Acetyl-L-serine. L-Serine + Acetyl-CoA <=> O-Acetyl-L-serine + CoA (R00586, EC 2.3.1.30). Catalysed by serine O-acetyltransferase: cysE (RZS32_000105).
- (Z)-But-2-ene-1,2,3-tricarboxylate <=> (2S,3R)-3-Hydroxybutane-1,2,3-tricarboxylate. (2S,3R)-3-Hydroxybutane-1,2,3-tricarboxylate <=> (Z)-But-2-ene-1,2,3-tricarboxylate + H2O (R04425, EC 4.2.1.99). Catalysed by aconitate hydratase A / 2-methylisocitrate dehydratase: acnA.
- Pyruvate => Acetyl-CoA. Pyruvate + CoA + NAD+ <=> Acetyl-CoA + CO2 + NADH + H+ (R00209, EC 1.2.1.104). Catalysed by pyruvate dehydrogenase E1 component subunit alpha: pdhA (RZS32_000080); pyruvate dehydrogenase E1 component subunit beta: RZS32_000085; dihydrolipoyl dehydrogenase: lpdA.
- 2-Oxoglutarate => Succinyl-CoA. 2-Oxoglutarate + CoA + NAD+ <=> Succinyl-CoA + CO2 + NADH + H+ (R08549, EC 1.2.1.105). Catalysed by dihydrolipoyl dehydrogenase: lpdA; 2-oxoglutarate dehydrogenase E2 component (dihydrolipoamide succinyltransferase): odhB (RZS32_006790).
- alpha-D-Glucose 6-phosphate <=> beta-D-Fructose 6-phosphate (R02740, EC 5.3.1.9). Catalysed by glucose-6-phosphate isomerase: pgi.
- L-Serine => Ammonia + Pyruvate. L-Serine <=> Pyruvate + Ammonia (R00220, EC 4.3.1.17). Catalysed by L-serine dehydratase: RZS32_007170.
- Formate => CO2. Formate + NAD+ <=> H+ + CO2 + NADH (R00519, EC 1.17.1.9). Catalysed by formate dehydrogenase major subunit: RZS32_011600; formate dehydrogenase iron-sulfur subunit: fdh3B (RZS32_011605).
- Formaldehyde => Formate. S-Formylglutathione + H2O <=> Formate + Glutathione (R00527, EC 3.1.2.12). Catalysed by S-formylglutathione hydrolase: fghA (RZS32_007080).

Modules complete in this genome:
- Cysteine biosynthesis, serine => cysteine (M00021)
- Citrate cycle, first carbon oxidation, oxaloacetate => 2-oxoglutarate (M00010)
- Glycolysis, core module involving three-carbon compounds (M00002)
- CAM (Crassulacean acid metabolism), light (M00169)
